PWY-8148 in an organism or community that the file does not name
Subsystem of 370_genome (pavan-kumar-s/community_modelling), a genome-scale metabolic model of an organism or community that the file does not name. It holds 6 reactions and 1 gene.

reaction | equation | compartment | EC | gene rule | PMID
rxn00077_c0: ATP:NAD+ 2'-phosphotransferase | ATP + NAD => H+ + ADP + NADP | cytosol | 2.7.1.23 | NODE_1_291197_292216 | -
rxn10056_c0: NAD kinase (GTP) | NAD + GTP => H+ + NADP + GDP | cytosol | 2.7.1.23 | NODE_1_291197_292216 | -
rxn10057_c0: NAD kinase (dATP) | NAD + dATP => H+ + NADP + dADP | cytosol | 2.7.1.23 | NODE_1_291197_292216 | -
rxn10058_c0: NAD kinase (dGTP) | NAD + dGTP => H+ + NADP + dGDP | cytosol | 2.7.1.23 | NODE_1_291197_292216 | -
rxn10059_c0: NAD kinase (dCTP) | NAD + dCTP => H+ + NADP + dCDP | cytosol | 2.7.1.23 | NODE_1_291197_292216 | -
rxn10060_c0: NAD kinase (dTTP) | NAD + TTP => H+ + NADP + dTDP | cytosol | 2.7.1.23 | NODE_1_291197_292216 | -